YK0002 (franciscozorrilla/melanie_screen_GEMs): Reactions with no subsystem
Organism: an organism or community that the file does not name
15 reactions and 13 genes.

1. Cystathionine b synthase (CYSTS_2)
   L-Homocysteine + L-Serine -> H2O + L Cystathionine  (cytosol)
   Genes: NZ_CP030105_1_2888

2. Cystathionine g lyase (CYSTGL_1)
   H2O + L Cystathionine -> 2-Oxobutanoate + L-Cysteine + Ammonium  (cytosol)
   Genes: NZ_CP030105_1_2887

3. O succinylhomoserine lyase  L cysteine (SHSL1_1)
   L-Cysteine + O-Succinyl-L-homoserine -> H+ + Succinate + L Cystathionine  (cytosol)
   Genes: NZ_CP030105_1_1818

4. Biomass reaction (Growth)
   0.000215957 10-Formyltetrahydrofolate + 0.497466 L-Alanine + 0.000215957 S-Adenosyl-L-methionine + 0.286451 L-Arginine + 0.233442 L-Asparagine + 0.233442 L-Aspartate + 52.4155 ATP + 0.00504062 Calcium + 0.00504062 Chloride + 0.000557809 CoA + 9.68419e-05 Co2+ + 0.129292 CTP + 0.000686609 Cu2+ + 0.0886878 L-Cysteine + 0.0253397 DATP + 0.0261638 DCTP + 0.0261638 DGTP + 0.0253397 DTTP + 0.000215957 FAD + 0.00650293 Fe2+ + 0.00756142 Fe3+ + 0.254849 L-Glutamine + 0.254849 L-Glutamate + 0.59329 Glycine + 0.208303 GTP + 47.0666 H2O + 0.0917461 L-Histidine + 0.281354 L-Isoleucine + 0.189029 Potassium + 0.436303 L-Leucine + 0.332324 L-Lysine + 0.148832 L-Methionine + 0.00840103 Magnesium + 0.000215957 5,10-Methylenetetrahydrofolate + 0.000669178 Mn2+ + 9.68419e-05 Menaquinol 8 + 0.00177318 NAD+ + 0.000432883 NADP+ + 0.179414 L-Phenylalanine + 0.214074 L-Proline + 0.000215957 Pyridoxal 5'-phosphate + 0.000215957 Riboflavin + 0.208977 L-Serine + 0.004201 Sulfate + 0.000215957 5,6,7,8-Tetrahydrofolate + 0.000215957 Thiamine diphosphate + 0.245675 L-Threonine + 0.0550478 L-Tryptophan + 0.133541 L-Tyrosine + 0.0968419 Undecaprenyl-diphospho-N-acetylmuramoyl-(N-acetylglucosamine)-L-ala-D-glu-meso-2,6-diaminopimeloyl-D-ala-D-ala + 0.139553 UTP + 0.409798 L-Valine + 0.000330231 Zinc -> 52.2462 ADP + 52.2462 H+ + 52.242 Phosphate + 0.749462 Diphosphate  (cytosol)

5. NAD(P)H-flavin oxidoreductase (FLDO), EC 1.5.1.39
   Reduced FMN + NADP+ -> FMN + H+ + NADPH  (cytosol)
   Genes: NZ_CP030105_1_1894

6. Flavodoxin reductase (NADPH) (FLDR), EC 1.19.1.1, 1.19.1.
   H+ + NADPH + Flavodoxin (oxidized) - obsolete -> NADP+ + Flavodoxin (reduced) - obsolete  (cytosol)
   Genes: NZ_CP030105_1_1950

7. Glutaredoxin reductase (GRXR), EC 1.8.4.2
   Glutaredoxin (oxidized) + 2 Reduced glutathione -> Glutaredoxin (reduced) + Oxidized glutathione  (cytosol)

8. Glutathione peroxidase (GTHPe_1)
   Oxidized glutathione + 2 H2O <-> 2 Reduced glutathione + Hydrogen peroxide  (extracellular space)
   Genes: NZ_CP030105_1_2857

9. Hydroxymethylglutaryl CoA synthase (ir) (HMGCOASi), EC 2.3.3.10
   Acetoacetyl-CoA + Acetyl-CoA + H2O -> CoA + H+ + Hydroxymethylglutaryl CoA C27H39N7O20P3S  (cytosol)
   Genes: NZ_CP030105_1_1417

10. Hydroxymethylglutaryl CoA reductase (ir) (HMGCOARi), EC 1.1.1.34
   2 H+ + 2 NADPH + Hydroxymethylglutaryl CoA C27H39N7O20P3S -> CoA + 2 NADP+ + R Mevalonate  (cytosol)
   Genes: NZ_CP030105_1_58

11. HOPNTAL3, EC 4.1.3.39
   4-Hydroxy-2-oxopentanoate -> Acetaldehyde + Pyruvate  (cytosol)

12. IMP cyclohydrolase (ICH), EC 3.5.4.10
   5-Formamido-1-(5-phospho-D-ribosyl)imidazole-4-carboxamide -> H2O + IMP  (cytosol)
   Genes: NZ_CP030105_1_1883

13. Nicotinate phosphoribosyltransferase (NCTPPRT)
   Nicotinate D-ribonucleotide + Diphosphate <-> H+ + Nicotinate + 5-Phospho-alpha-D-ribose 1-diphosphate  (cytosol)
   Genes: NZ_CP030105_1_149

14. Nitrogenase (NIT1b_1)
   16 ATP + 16 H2O + 4 Ferredoxin (reduced form 4:2) + Nitrogen -> 16 ADP + 6 H+ + H2 + 2 Ammonium + 16 Phosphate + 4 Ferredoxin (oxidized form 4:2)  (cytosol)
   Genes: NZ_CP030105_1_1625 or NZ_CP030105_1_2283

15. Phosphoglycerate mutase (PGM_1), EC 5.4.2.12
   3-Phospho-D-glycerate <-> D-Glycerate 2-phosphate  (cytosol)
   Genes: NZ_CP030105_1_1942